iCEL1314 (WalhoutLab/eFPA): genome-scale metabolic model of an organism or community that the file does not name
File iCEL1314.mat in the GitHub repository WalhoutLab/eFPA.

The model has 2230 reactions, 1533 metabolites and 1317 genes. Metabolites by compartment: cytosol 836, mitochondrion 350, extracellular space 347.

Subsystems (reactions, genes):
- Transport: 555, 24
- Exchange with the environment: 346, 1
- Purine metabolism: 69, 86
- Carnitine shuttle: 61, 11
- Pyrimidine metabolism: 54, 44
- Aminoacyl-tRNA biosynthesis: 43, 38
- N-Glycan biosynthesis: 38, 37
- Fatty acid metabolism: 34, 35
- Glycerophospholipid metabolism: 34, 58
- Tryptophan metabolism: 31, 24
- Inositol phosphate metabolism: 31, 36
- Miscellaneous: 30, 49
- Fatty acid elongation: 30, 21
- Bacterial digestion: 30, 17
- Cysteine and methionine metabolism: 29, 44
- Peroxisomal fatty acid beta oxidation: 29, 12
- Primary bile acid biosynthesis: 28, 34
- Glycolysis / Gluconeogenesis: 27, 45
- Glycine, serine and threonine metabolism: 27, 26
- Ubiquinone and other terpenoid-quinone biosynthesis: 25, 15
- Ascaroside biosynthesis: 24, 13
- Arginine and proline metabolism: 23, 33
- Sphingolipid metabolism: 23, 40
- Biomass assembly: 23, 52
- Valine, leucine and isoleucine degradation: 22, 36
- Glycerolipid metabolism: 21, 38
- Nicotinate and nicotinamide metabolism: 19, 26
- Ether lipid metabolism: 19, 30
- Alanine, aspartate and glutamate metabolism: 18, 27
- Mitochondrial fatty acid beta oxidation: 18, 20
- Citrate cycle (TCA cycle): 17, 29
- One carbon pool by folate: 17, 8
- Arachidonic acid metabolism: 17, 25
- Tyrosine metabolism: 16, 16
- Propanoate metabolism: 16, 16
- Terpenoid backbone biosynthesis: 16, 17
- Fructose and mannose metabolism: 16, 20
- Biosynthesis of unsaturated fatty acids: 16, 26
- Pentose phosphate pathway: 15, 13
- Starch and sucrose metabolism: 15, 20
- Pentose and glucuronate interconversions: 13, 79
- Retinol metabolism: 13, 82
- Folate biosynthesis: 12, 8
- Glutathione metabolism: 12, 23
- Histone modification: 11, 34
- Galactose metabolism: 11, 9
- Amino sugar and nucleotide sugar metabolism: 11, 49
- Selenocompound metabolism: 10, 12
- Riboflavin metabolism: 10, 25
- Protein modification by hydroxylation: 10, 4
- Pyruvate metabolism: 9, 8
- Oxidative phosphorylation: 9, 82
- Collagen biosynthesis: 9, 20
- Vitamin B12 metabolism: 9, 6
- Iron metabolism: 9, 8
- Histidine metabolism: 8, 9
- Phenylalanine metabolism: 8, 11
- Sulfur metabolism: 8, 8
- Vitamin B6 metabolism: 8, 3
- Lysine degradation: 7, 8
- Carnitine biosynthesis: 7, 29
- Pantothenate and CoA biosynthesis: 7, 7
- Glyoxylate and dicarboxylate metabolism: 7, 6
- Taurine and hypotaurine metabolism: 7, 8
- Cyanoamino acid metabolism: 7, 10
- Methane metabolism: 6, 12
- Reactive oxygen species degradation: 4, 10
- Protein modification: 4, 2
- Synthesis and degradation of ketone bodies: 3, 3
- Fatty acid biosynthesis: 3, 3
- Arginine and Proline metabolism: 3, 1
- Ascorbate and aldarate metabolism: 3, 5
- Monomethyl branched chain fatty acid synthesis: 3, 6
- Nitrogen metabolism: 3, 8
- Thiamine metabolism: 3, 2
- Butanoate metabolism (indirect): 3, 3
- Pentose phosphate pathway (indirect): 3, 5
- Degradation of alkylacylglycerolipids: 3, 6
- Molybdenum cofactor biosynthesis: 3, 8
- Glycosylphosphatidylinositol(GPI)-anchor biosynthesis: 3, 5
- Butanoate metabolism: 2, 3
- beta-Alanine metabolism: 2, 1
- Porphyrin and chlorophyll metabolism: 2, 71
- Metal detoxification: 2, 2
- Phenylalanine metabolism (indirect): 2, 2
- Artificial conversions: 2, 1
- Isoquinoline alkaloid biosynthesis: 2, 7
- Steroid hormone biosynthesis: 2, 71
- Selenocompound metabolism (indirect): 2, 1
- Maintenance: 1, 1
- Iron-sulfur cluster biosynthesis: 1, 6
- Pyrimidine metabolism (indirect): 1, 1
- Glycerolipid metabolism (indirect): 1, 20
- Tyrosine metabolism (indirect): 1, 1
- Melanin biosynthesis: 1, 1
- Glycolysis / Gluconeogenesis (indirect): 1, 1
- Demand reactions: 1, 1